One subsystem of AGORA2 Staphylococcus aureus subsp aureus VRS10, a genome-scale metabolic model of Staphylococcus aureus subsp aureus VRS10, version 2.01: 33 reactions and 33 genes.

- H2O + Salicin 6-phosphate → 2-(Hydroxymethyl)phenol + D-Glucose 6-phosphate in the cytosol. 6-phospho-beta-glucosidase (EC 3.2.1.86), encoded by MQS_RS06775.
- D-Glucose 6-phosphate ⇌ beta-D-glucose 6-phosphate in the cytosol. alpha-D-Glucose 6-phosphate ketol-isomerase (EC 5.3.1.9), encoded by MQS_RS09755.
- beta-D-glucose 6-phosphate ⇌ D-Fructose 6-phosphate in the cytosol. beta-D-Glucose 6-phosphate ketol-isomerase (EC 5.3.1.9), encoded by MQS_RS09755.
- ATP + D-Fructose 6-phosphate → ADP + D-Fructose 1,6-bisphosphate + H+ in the cytosol. Phosphofructokinase (EC 2.7.1.11), encoded by 1116223.3.1651_22.peg.
- D-Fructose 1,6-bisphosphate ⇌ Dihydroxyacetone phosphate + Glyceraldehyde 3-phosphate in the cytosol. Fructose-Bisphosphate Aldolase (EC 4.1.2.13), encoded by 1116223.3.2081_5.peg or 1116223.3.2566_4.peg.
- Dihydroxyacetone phosphate ⇌ Glyceraldehyde 3-phosphate in the cytosol. Triose-Phosphate Isomerase (EC 5.3.1.1), encoded by 1116223.3.733_45.peg.
- Glyceraldehyde 3-phosphate + NAD+ + phosphate ⇌ 3-Phospho-D-glyceroyl phosphate + H+ + NADH in the cytosol. Glyceraldehyde-3-Phosphate Dehydrogenase (EC 1.2.1.12, 1.2.1.59), no gene assigned.
- 3-Phospho-D-glyceroyl phosphate + H2O → 3-Phospho-D-glycerate + H+ + phosphate in the cytosol. Acylphosphatase (EC 3.6.1.7), encoded by MQS_RS12015.
- 3-Phospho-D-glycerate + ATP ⇌ 3-Phospho-D-glyceroyl phosphate + ADP in the cytosol. Phosphoglycerate Kinase (EC 2.7.2.3), encoded by 1116223.3.732_30.peg.
- Glyceraldehyde 3-phosphate + NADP+ + phosphate ⇌ 3-Phospho-D-glyceroyl phosphate + H+ + NADPH in the cytosol. D-Glyceraldehyde-3-phosphate:NADP+ oxidoreductase(phosphorylating) (EC 1.2.1.13, 1.2.1.59), encoded by 1116223.3.1640_15.peg or 1116223.3.1893_12.peg.
- D-Glycerate 2-phosphate ⇌ 3-Phospho-D-glycerate in the cytosol. Phosphoglycerate Mutase (EC 5.4.2.1, 5.4.2.11, 5.4.2.12), encoded by 1116223.3.2367_33.peg or 1116223.3.734_34.peg.
- D-Fructose 1,6-bisphosphate + H2O → D-Fructose 6-phosphate + phosphate in the cytosol. Fructose-Bisphosphatase (EC 3.1.3.11), encoded by 1116223.3.2460_9.peg.
- D-Glucose 6-phosphate ⇌ D-Fructose 6-phosphate in the cytosol. Glucose-6-Phosphate Isomerase (EC 5.3.1.9), encoded by 1116223.3.840_27.peg.
- D-Glucose 1-phosphate ⇌ D-Glucose 6-phosphate in the cytosol. Phosphoglucomutase (EC 5.4.2.2, 5.4.2.5, 5.4.2.8), no gene assigned.
- H2O + Salicin 6-phosphate → 2-(Hydroxymethyl)phenol + beta-D-glucose 6-phosphate in the cytosol. Salicin 6 phosphate glucohydrolase (EC 3.2.1.86), encoded by MQS_RS06775.
- Arbutin 6-phosphate + H2O → D-Glucose 6-phosphate + Hydroquinone in the cytosol. Arbutin 6-phosphate glucohydrolase (EC 3.2.1.86), encoded by MQS_RS06775.
- Arbutin 6-phosphate + H2O → beta-D-glucose 6-phosphate + Hydroquinone in the cytosol. Arbutin 6-phosphate glucohydrolase (EC 3.2.1.86), encoded by MQS_RS06775.
- Ethanol + NAD+ ⇌ Acetaldehyde + H+ + NADH in the cytosol. alcohol dehydrogenase (ethanol) (EC 1.1.1.1, 1.1.1.71), encoded by MQS_RS06200 or MQS_RS08380.
- Acetaldehyde + H2O + NAD+ → Acetate + 2 H+ + NADH in the cytosol. Aldehyde Dehydrogenase (Acetaldehyde, NAD) (EC 1.2.1.3, 1.2.1.5), encoded by MQS_RS15125 or MQS_RS16045.
- Acetate + ATP + CoA → Acetyl-CoA + AMP + Diphosphate in the cytosol. Acetyl Coenzyme A Synthetase (EC 6.2.1.1), encoded by MQS_RS13905.
- S-Acetyldihydrolipoamide + CoA ⇌ Acetyl-CoA + dihydrolipoamide in the cytosol. pyruvate dehydrogenase (dihydrolipoamide) reversible (EC 2.3.1.12), encoded by MQS_RS10405.
- dihydrolipoamide + NAD+ → H+ + lipoamide + NADH in the cytosol. pyruvate dehydrogenase (dihydrolipoamide dehydrogenase) (EC 1.8.1.4), encoded by MQS_RS12895 or MQS_RS10410 or MQS_RS08325.
- Acetaldehyde + Thiamine diphosphate ⇌ Hydroxy ethyl Thiamin diphosphate in the cytosol. Thiamin diphosphate carboxylase, encoded by MQS_RS06390.
- D-Glyceraldehyde + H2O + NAD+ → D-glycerate + 2 H+ + NADH in the cytosol. aldehyde dehydrogenase D glyceraldehyde NAD, encoded by MQS_RS16045 or MQS_RS15125.
- 6-Phospho-beta-D-glucosyl-(1,4)-D-glucose + H2O → D-Glucose 6-phosphate + D-glucose in the cytosol. 6-phospho-beta-glucosidase (EC 3.2.1.86), encoded by MQS_RS06775.
- beta D-glucose ⇌ D-glucose in the cytosol. aldose 1-epimerase (glucose), reversible (EC 5.1.3.3), encoded by MQS_RS17095.
- ATP + D-glucose → ADP + D-Glucose 6-phosphate + H+ in the cytosol. Hexokinase (D-Glucose:ATP) (EC 2.7.1.1, 2.7.1.2), encoded by MQS_RS13035.
- D-Glycerate 2-phosphate ⇌ H2O + Phosphoenolpyruvate in the cytosol. Enolase (EC 4.2.1.11), encoded by 1116223.3.735_3.peg.
- ADP + H+ + Phosphoenolpyruvate → ATP + Pyruvate in the cytosol. Pyruvate Kinase (EC 2.7.1.40), encoded by 1116223.3.1650_36.peg.
- L-lactate + NAD+ ⇌ H+ + NADH + Pyruvate in the cytosol. L-Lactate Dehydrogenase (EC 1.1.1.27), encoded by MQS_RS06650 or MQS_RS18400.
- ATP + D-Fructose 1-phosphate → ADP + D-Fructose 1,6-bisphosphate + H+ in the cytosol. fructose-1-phosphate kinase (EC 2.7.1.56), encoded by MQS_RS08845 and MQS_RS16405.
- ATP + beta D-glucose → ADP + beta-D-glucose 6-phosphate + H+ in the cytosol. ATPD-glucose 6-phosphotransferase (EC 2.7.1.1), encoded by MQS_RS13035.
- ATP + D-Tagatose 6-phosphate → ADP + H+ + D-Tagatose 1,6-biphosphate in the cytosol. Phosphofructokinase (EC 2.7.1.11), encoded by (MQS_RS08845 and MQS_RS16405) or MQS_RS13735.

Subsystem: Glycolysis/gluconeogenesis